noduleModel (diCenzo-Lab/011_2023_Soybean_FBA): Reactions with no subsystem (part 17 of 17)
Organism: an organism or community that the file does not name
2697 reactions and 6129 genes.

- Nodule_2-KETOGLUTARATE + Nodule_MNXM199 ⇌ Nodule_2-KETO-ISOVALERATE + Nodule_MNXM89557 in the mitochondrion. Nodule_R_BRANCHED-CHAINAMINOTRANSFERVAL-RXN_m, encoded by Nodule_GN7V-55135 or Nodule_GN7V-61045.
- Nodule_MNXM2 + Nodule_MNXM89557 + Nodule_NAD → Nodule_2-KETOGLUTARATE + Nodule_MNXM15 + Nodule_MNXM1 + Nodule_NADH in the mitochondrion. Nodule_R_GLUTAMATE-DEHYDROGENASE-RXN_m, encoded by Nodule_GN7V-53809 or Nodule_GN7V-45912 or Nodule_GN7V-63547 or Nodule_GN7V-50276 or Nodule_GN7V-42302 or Nodule_GN7V-61333 or Nodule_GN7V-43745 or Nodule_GN7V-63988.
- Nodule_2-KETOGLUTARATE + Nodule_4-AMINO-BUTYRATE → Nodule_MNXM89557 + Nodule_SUCC-S-ALD in the mitochondrion. Nodule_R_GABATRANSAM-RXN_m, encoded by Nodule_GN7V-44898 or Nodule_GN7V-43999 or Nodule_GN7V-42516.
- Nodule_ATP + Nodule_MNXM15 + Nodule_MNXM89557 → Nodule_ADP + Nodule_MNXM1 + Nodule_MNXM37 + Nodule_MNXM9 in the mitochondrion. Nodule_R_GLUTAMINESYN-RXN_m, encoded by Nodule_GN7V-47920 or Nodule_GN7V-50185 or Nodule_GN7V-50283 or Nodule_GN7V-53236 or Nodule_GN7V-55666 or Nodule_GN7V-56667 or Nodule_GN7V-56833 or Nodule_GN7V-56947 or Nodule_GN7V-57534 or Nodule_GN7V-60144 or Nodule_GN7V-61211 or Nodule_GN7V-61885 or Nodule_GN7V-63540 or Nodule_GN7V-63589.
- Nodule_Enzyme-N6-lipoyl-L-lysine + Nodule_MNXM1 + Nodule_MNXM23 → Nodule_Enzyme-N6-S-acetyldihydrolipoyl-L-lysine + Nodule_MNXM13 in the mitochondrion. Nodule_R_RXN0-1134_m, encoded by Nodule_GN7V-66878 or Nodule_GN7V-40604 or Nodule_GN7V-41167 or Nodule_GN7V-42546 or Nodule_GN7V-42893 or Nodule_GN7V-43790 or Nodule_GN7V-47748 or Nodule_GN7V-53347 or Nodule_GN7V-55230 or Nodule_GN7V-58083 or Nodule_GN7V-60183 or Nodule_GN7V-60989 or Nodule_GN7V-61290 or Nodule_GN7V-61487 or Nodule_GN7V-62290 or Nodule_GN7V-63345 or Nodule_GN7V-63509.
- Nodule_CO-A + Nodule_Enzyme-N6-S-acetyldihydrolipoyl-L-lysine → Nodule_ACETYL-COA + Nodule_Enzyme-N6-dihydrolipoyl-L-lysine in the mitochondrion. Nodule_R_RXN0-1133_m, encoded by Nodule_GN7V-60478 or Nodule_GN7V-57659 or Nodule_GN7V-63380 or Nodule_GN7V-62858 or Nodule_GN7V-56825 or Nodule_GN7V-54436 or Nodule_GN7V-41574 or Nodule_GN7V-47075.
- Nodule_ACETYL-COA + Nodule_MNXM2 + Nodule_OXALACETIC_ACID → Nodule_CO-A + Nodule_MNXM131 + Nodule_MNXM1 in the mitochondrion. Nodule_R_CITSYN-RXN_m, encoded by Nodule_GN7V-42225 or Nodule_GN7V-43588 or Nodule_GN7V-44230 or Nodule_GN7V-52388 or Nodule_GN7V-58812 or Nodule_GN7V-61844.
- Nodule_CO-A + Nodule_MALONATE-S-ALD + Nodule_MNXM2 + Nodule_NAD → Nodule_ACETYL-COA + Nodule_MNXM1 + Nodule_MNXM60 + Nodule_NADH in the mitochondrion. Nodule_R_MALONATE-S-ALD-DH_m, no gene assigned.
- Nodule_ACETYL-COA + Nodule_MNXM53 → Nodule_ACETYLSERINE + Nodule_CO-A in the mitochondrion. Nodule_R_SERINE-O-ACETTRAN-RXN_m, encoded by Nodule_GN7V-44308 or Nodule_GN7V-44907 or Nodule_GN7V-51161 or Nodule_GN7V-52357 or Nodule_GN7V-53129 or Nodule_GN7V-54891 or Nodule_GN7V-55149 or Nodule_GN7V-57443 or Nodule_GN7V-62125 or Nodule_GN7V-63283 or Nodule_GN7V-63617 or Nodule_GN7V-63880.
- Nodule_ACETYLSERINE + Nodule_HS → Nodule_ACET + Nodule_MNXM1 + Nodule_MNXM55 in the mitochondrion. Nodule_R_ACSERLY-RXN_m, encoded by Nodule_GN7V-50667 or Nodule_GN7V-42479 or Nodule_GN7V-51730 or Nodule_GN7V-63511 or Nodule_GN7V-57535 or Nodule_GN7V-44668 or Nodule_GN7V-56155 or Nodule_GN7V-49692 or Nodule_GN7V-42488 or Nodule_GN7V-63010 or Nodule_GN7V-52588 or Nodule_GN7V-63498 or Nodule_GN7V-47216 or Nodule_GN7V-42587 or Nodule_GN7V-47574 or Nodule_GN7V-54571 or Nodule_GN7V-56201 or Nodule_GN7V-48837 or Nodule_GN7V-58988.
- Nodule_MNXM1 + Nodule_NADPH + Nodule_Ubiquinones → Nodule_NADP + Nodule_Ubiquinols in the mitochondrion. Nodule_R_RXN0-5330-(NADP)_m, encoded by Nodule_GN7V-58428 or Nodule_GN7V-45650 or Nodule_GN7V-63423 or Nodule_GN7V-44520 or Nodule_GN7V-62194 or Nodule_GN7V-62049 or Nodule_GN7V-43963 or Nodule_GN7V-43845 or Nodule_GN7V-55833 or Nodule_GN7V-61933 or Nodule_GN7V-42805 or Nodule_GN7V-41653 or Nodule_GN7V-47605 or Nodule_GN7V-53288 or Nodule_GN7V-64914 or Nodule_GN7V-64985 or Nodule_GN7V-65231 or Nodule_GN7V-65255 or Nodule_GN7V-65277 or Nodule_GN7V-65322 or Nodule_GN7V-65435 or Nodule_GN7V-65471 or Nodule_GN7V-66053 or Nodule_GN7V-66880.
- 2 Nodule_MNXM1 + 2 Nodule_SUPER-OXIDE → Nodule_MNXM22 + Nodule_MNXM4 in the mitochondrion. Nodule_R_SUPEROX-DISMUT-RXN_m, encoded by Nodule_GN7V-44609 or Nodule_GN7V-45494 or Nodule_GN7V-46596 or Nodule_GN7V-47450 or Nodule_GN7V-48220 or Nodule_GN7V-53680 or Nodule_GN7V-56310 or Nodule_GN7V-56419 or Nodule_GN7V-58175 or Nodule_GN7V-59212 or Nodule_GN7V-60028 or Nodule_GN7V-60793 or Nodule_GN7V-63353.
- 3 Nodule_MNXM4 + Nodule_PROTOPORPHYRINOGEN → 3 Nodule_MNXM22 + Nodule_PROTOPORPHYRIN_IX in the mitochondrion. Nodule_R_PROTOPORGENOXI-RXN_m, encoded by Nodule_GN7V-66107 or Nodule_GN7V-43672 or Nodule_GN7V-55416 or Nodule_GN7V-57197.
- Nodule_MNXM1 + Nodule_NADPH + Nodule_Ox-Thioredoxin → Nodule_NADP + Nodule_Red-Thioredoxin in the mitochondrion. Nodule_R_THIOREDOXIN-REDUCT-NADPH-RXN_m, encoded by Nodule_GN7V-64635 or Nodule_GN7V-64636 or Nodule_GN7V-64666 or Nodule_GN7V-64676 or Nodule_GN7V-64686 or Nodule_GN7V-64719 or Nodule_GN7V-64796 or Nodule_GN7V-64841 or Nodule_GN7V-64945 or Nodule_GN7V-64950 or Nodule_GN7V-64988 or Nodule_GN7V-65030 or Nodule_GN7V-65094 or Nodule_GN7V-65101 or Nodule_GN7V-65148 or Nodule_GN7V-65172 or Nodule_GN7V-65214 or Nodule_GN7V-65273 or Nodule_GN7V-65547 or Nodule_GN7V-65633 or Nodule_GN7V-65636 or Nodule_GN7V-65643 or Nodule_GN7V-65802 or Nodule_GN7V-65932 or Nodule_GN7V-66185 or Nodule_GN7V-66237 or Nodule_GN7V-66247 or Nodule_GN7V-66304 or Nodule_GN7V-66342 or Nodule_GN7V-66343 or Nodule_GN7V-66425 or Nodule_GN7V-66467 or Nodule_GN7V-66568 or Nodule_GN7V-66581 or Nodule_GN7V-66756 or Nodule_GN7V-66969 or Nodule_GN7V-66972 or Nodule_GN7V-66975 or Nodule_GN7V-66977 or Nodule_GN7V-66980 or Nodule_GN7V-67137 or Nodule_GN7V-67183 or Nodule_GN7V-67243 or Nodule_GN7V-67259 or Nodule_GN7V-67285 or Nodule_GN7V-49442 or Nodule_GN7V-55616 or Nodule_GN7V-58351 or Nodule_GN7V-63644 or Nodule_GN7V-64289.
- Nodule_CH3-MALONATE-S-ALD + Nodule_CO-A + Nodule_MNXM2 + Nodule_NAD → Nodule_MNXM1 + Nodule_MNXM60 + Nodule_NADH + Nodule_PROPIONYL-COA in the mitochondrion. Nodule_R_RXN-11213_m, no gene assigned.
- Nodule_Enzyme-N6-dihydrolipoyl-L-lysine + Nodule_NAD → Nodule_Enzyme-N6-lipoyl-L-lysine + Nodule_MNXM1 + Nodule_NADH in the mitochondrion. Nodule_R_RXN0-1132_m, encoded by Nodule_GN7V-66877.
- Nodule_MNXM2 + Nodule_MNXM93 → Nodule_MNXM98 in the mitochondrion. Nodule_R_FUMHYDR-RXN_m, encoded by Nodule_GN7V-66579 or Nodule_GN7V-57502 or Nodule_GN7V-60779 or Nodule_GN7V-63142.
- Nodule_MNXM2 + Nodule_TRANS-3-METHYL-GLUTACONYL-COA → Nodule_3-HYDROXY-3-METHYL-GLUTARYL-COA in the mitochondrion. Nodule_R_METHYLGLUTACONYL-COA-HYDRATASE-RXN_m, encoded by Nodule_GN7V-49798 or Nodule_GN7V-54738.
- Nodule_3-HYDROXY-3-METHYL-GLUTARYL-COA → Nodule_3-KETOBUTYRATE + Nodule_ACETYL-COA in the mitochondrion. Nodule_R_HYDROXYMETHYLGLUTARYL-COA-LYASE-RXN_m, encoded by Nodule_GN7V-45265 or Nodule_GN7V-53645 or Nodule_GN7V-56523 or Nodule_GN7V-61095 or Nodule_GN7V-62477.
- Nodule_ACRYLYL-COA + Nodule_MNXM2 → Nodule_3-HYDROXY-PROPIONYL-COA in the mitochondrion. Nodule_R_RXN-6383_m, no gene assigned.
- Nodule_3-HYDROXY-PROPIONYL-COA + Nodule_MNXM2 → Nodule_3-HYDROXY-PROPIONATE + Nodule_CO-A + Nodule_MNXM1 in the mitochondrion. Nodule_R_RXN-6384_m, no gene assigned.
- Nodule_3-HYDROXY-PROPIONATE + Nodule_NAD → Nodule_MALONATE-S-ALD + Nodule_MNXM1 + Nodule_NADH in the mitochondrion. Nodule_R_3-HYDROXYPROPIONATE-DEHYDROGENASE-RXN_m, no gene assigned.
- Nodule_L-DELTA1-PYRROLINE_5-CARBOXYLATE + 2 Nodule_MNXM2 + Nodule_NAD → Nodule_MNXM1 + Nodule_MNXM89557 + Nodule_NADH in the mitochondrion. Nodule_R_RXN-7183-NAD_m, encoded by Nodule_GN7V-57771 or Nodule_GN7V-42487 or Nodule_GN7V-50855 or Nodule_GN7V-56669 or Nodule_GN7V-60980.
- Nodule_MNXM2 + Nodule_MNXM75 + Nodule_NAD → Nodule_ACET + 2 Nodule_MNXM1 + Nodule_NADH in the mitochondrion. Nodule_R_RXN66-3_m, encoded by Nodule_GN7V-61820 or Nodule_GN7V-52123 or Nodule_GN7V-51587 or Nodule_GN7V-51236 or Nodule_GN7V-44597 or Nodule_GN7V-60209 or Nodule_GN7V-61964 or Nodule_GN7V-49137 or Nodule_GN7V-43049.
- Nodule_MNXM25 + Nodule_Ubiquinones → Nodule_MNXM93 + Nodule_Ubiquinols in the mitochondrion. Nodule_R_SUCCINATE-DEHYDROGENASE-UBIQUINONE-RXN_m, encoded by Nodule_GN7V-65585 or Nodule_GN7V-66774 or Nodule_GN7V-66813 or Nodule_GN7V-66886 or Nodule_GN7V-40883 or Nodule_GN7V-41030 or Nodule_GN7V-41904 or Nodule_GN7V-43189 or Nodule_GN7V-43280 or Nodule_GN7V-44584 or Nodule_GN7V-49820 or Nodule_GN7V-51034 or Nodule_GN7V-54196 or Nodule_GN7V-59074 or Nodule_GN7V-63624.
- Nodule_CPD-12175 + Nodule_NAD → Nodule_CH3-MALONATE-S-ALD + Nodule_MNXM1 + Nodule_NADH in the mitochondrion. Nodule_R_3-HYDROXYISOBUTYRATE-DEHYDROGENASE-RXN_m, encoded by Nodule_GN7V-49274 or Nodule_GN7V-56370.
- Nodule_Pumped-PROTON → Nodule_MNXM1 in the mitochondrion. Nodule_R_UCP_mc, no gene assigned.
- Nodule_ATP + Nodule_DUDP → Nodule_ADP + Nodule_DUTP in the mitochondrion. Nodule_R_DUDPKIN-RXN_m, encoded by Nodule_GN7V-45814 or Nodule_GN7V-63860.
- Nodule_AMINO-OH-HYDROXYMETHYL-DIHYDROPTERIDINE + Nodule_ATP → Nodule_AMP + Nodule_DIHYDROPTERIN-CH2OH-PP + Nodule_MNXM1 in the mitochondrion. Nodule_R_H2PTERIDINEPYROPHOSPHOKIN-RXN_m, encoded by Nodule_GN7V-55034 or Nodule_GN7V-46711.
- Nodule_DIHYDROPTERIN-CH2OH-PP + Nodule_P-AMINO-BENZOATE → Nodule_7-8-DIHYDROPTEROATE + Nodule_PPI in the mitochondrion. Nodule_R_H2PTEROATESYNTH-RXN_m, no gene assigned.
- Nodule_ATP + Nodule_UDP → Nodule_ADP + Nodule_UTP in the mitochondrion. Nodule_R_UDPKIN-RXN_m, encoded by Nodule_GN7V-52215 or Nodule_GN7V-45814 or Nodule_GN7V-63860 or Nodule_GN7V-56959.
- 2 Nodule_CPD-318 → Nodule_ASCORBATE + Nodule_L-DEHYDRO-ASCORBATE + Nodule_MNXM1 in the mitochondrion. Nodule_R_RXN-3523_m, no gene assigned.
- Nodule_ETF-Oxidized + Nodule_MNXM114 → Nodule_ETF-Reduced + Nodule_L-DELTA1-PYRROLINE_5-CARBOXYLATE in the mitochondrion. Nodule_R_PROLINE-DEHYDROGENASE_m, no gene assigned.
- Nodule_INDOLE-3-GLYCEROL-P + Nodule_MNXM53 → Nodule_GAP + Nodule_MNXM2 + Nodule_MNXM94 in the cytosol. Nodule_R_TRYPSYN-RXN_c, encoded by Nodule_GN7V-43081 or Nodule_GN7V-49636 or Nodule_GN7V-50066 or Nodule_GN7V-53307 or Nodule_GN7V-56577 or Nodule_GN7V-56753 or Nodule_GN7V-59000 or Nodule_GN7V-63395.
- Bacteroid_fe2 + Bacteroid_sufsesh → Bacteroid_cpdFe4S4 + Bacteroid_sufse in the cytosol. Bacteroid_rxnNifU, no gene assigned.
- Bacteroid_atp + Bacteroid_cpdFe4S4 + Bacteroid_gthox + Bacteroid_h + Bacteroid_hcit + Bacteroid_mobd + Bacteroid_pheme + Bacteroid_pydxn → Bacteroid_symCoF in the cytosol. Bacteroid_rxnSymCoF, no gene assigned.
- Bacteroid_fixed + 0.001 Bacteroid_symCoF → Bacteroid_nh3 in the cytosol. Bacteroid_convFixed, no gene assigned.
- Bacteroid_3hbcoa → Bacteroid_coa + Bacteroid_phb in the cytosol. Bacteroid_PHB_syn, encoded by Bacteroid_blr3732 or Bacteroid_bll4360.
- Nodule_PAPS + Nodule_QUERCETIN-33-BISSULFATE → Nodule_3-5-ADP + Nodule_QUERCETIN-337-TRISSULFATE in the cytosol. Nodule_R_2.8.2.28-RXN_c, no gene assigned.
- Nodule_PAPS + Nodule_QUERCETIN-337-TRISSULFATE → Nodule_3-5-ADP + Nodule_CPD-10894 + Nodule_MNXM1 in the cytosol. Nodule_R_RXN-10132_c, no gene assigned.
- Nodule_CPD-4211 → Nodule_CPD-9436 + Nodule_PPI in the cytosol. Nodule_R_4.2.3.27-RXN_c, encoded by Nodule_GN7V-42960 or Nodule_GN7V-51535 or Nodule_GN7V-52018 or Nodule_GN7V-56014 or Nodule_GN7V-61706 or Nodule_GN7V-61754 or Nodule_GN7V-62349 or Nodule_GN7V-62427.
- Nodule_S-3-HYDROXYBUTANOYL-COA → Nodule_CPD-650 in the cytosol. Nodule_R_5.1.2.3-RXN_c, encoded by Nodule_GN7V-51052 or Nodule_GN7V-53868 or Nodule_GN7V-60682 or Nodule_GN7V-64303 or Nodule_GN7V-45343 or Nodule_GN7V-43795 or Nodule_GN7V-41949 or Nodule_GN7V-56647.
- Nodule_DELTA3-ISOPENTENYL-PP + Nodule_GERANYL-PP → Nodule_FARNESYL-PP + Nodule_PPI in the cytosol. Nodule_R_FPPSYN-RXN_c, encoded by Nodule_GN7V-42704 or Nodule_GN7V-50648 or Nodule_GN7V-56020 or Nodule_GN7V-60540 or Nodule_GN7V-60750.
- Nodule_ATP + Nodule_MNXM460 → Nodule_ADP + Nodule_DIHYDROXY-ACETONE-PHOSPHATE + Nodule_MNXM1 in the cytosol. Nodule_R_GLYCERONE-KINASE-RXN_c, encoded by Nodule_GN7V-50657 or Nodule_GN7V-66768 or Nodule_GN7V-53376 or Nodule_GN7V-60336.
- Nodule_CPD-4211 + Nodule_DELTA3-ISOPENTENYL-PP → Nodule_GERANYL-PP + Nodule_PPI in the cytosol. Nodule_R_GPPSYN-RXN_c, encoded by Nodule_GN7V-64966 or Nodule_GN7V-42704 or Nodule_GN7V-44331 or Nodule_GN7V-45670 or Nodule_GN7V-45865 or Nodule_GN7V-50648 or Nodule_GN7V-56020 or Nodule_GN7V-60540 or Nodule_GN7V-60750.
- Nodule_GERANYL-PP → Nodule_CPD-4889 + Nodule_PPI in the cytosol. Nodule_R_RXN-5109_c, encoded by Nodule_GN7V-59076 or Nodule_GN7V-42016.
- Nodule_GERANYL-PP → Nodule_CPD-4902 + Nodule_PPI in the cytosol. Nodule_R_RXN-5121_c, encoded by Nodule_GN7V-59076 or Nodule_GN7V-42016.
- 7 Nodule_DELTA3-ISOPENTENYL-PP + Nodule_GERANYL-PP → 7 Nodule_PPI + Nodule_SOLANESYL-PYROPHOSPHATE in the cytosol. Nodule_R_TRANS-OCTAPRENYLTRANSTRANSFERASE-RXN_c, encoded by Nodule_GN7V-61139 or Nodule_GN7V-62846.
- Nodule_DELTA3-ISOPENTENYL-PP ⇌ Nodule_CPD-4211 in the cytosol. Nodule_R_IPPISOM-RXN_c, encoded by Nodule_GN7V-65186 or Nodule_GN7V-40787 or Nodule_GN7V-52738.
- Nodule_CPD-4211 + Nodule_CPD-6641 → Nodule_CPD-6645 + Nodule_PPI in the cytosol. Nodule_R_RXN-7226_c, no gene assigned.
- Nodule_ATP + Nodule_MNXM91126 → Nodule_ADP + Nodule_CPD-1825 + Nodule_MNXM1 in the cytosol. Nodule_R_L-ARABINOKINASE-RXN_c, encoded by Nodule_GN7V-41944 or Nodule_GN7V-56473.
- Nodule_ACETYL-P + Nodule_MNXM78 → Nodule_CPD-567 + Nodule_MNXM1 + Nodule_MNXM9 in the cytosol. Nodule_R_LYSINE-N-ACETYLTRANSFERASE-RXN_c, encoded by Nodule_GN7V-66625.
- Nodule_ATP + Nodule_PANTOTHENATE → Nodule_4-P-PANTOTHENATE + Nodule_ADP + Nodule_MNXM1 in the cytosol. Nodule_R_PANTOTHENATE-KIN-RXN_c, encoded by Nodule_GN7V-45423 or Nodule_GN7V-46648 or Nodule_GN7V-48213 or Nodule_GN7V-48430 or Nodule_GN7V-48786 or Nodule_GN7V-50285 or Nodule_GN7V-50961 or Nodule_GN7V-58808 or Nodule_GN7V-59196.
- Nodule_ATP + Nodule_RIBOSE-5P → Nodule_AMP + Nodule_MNXM1 + Nodule_PRPP in the cytosol. Nodule_R_PRPPSYN-RXN_c, encoded by Nodule_GN7V-40519 or Nodule_GN7V-40545 or Nodule_GN7V-41199 or Nodule_GN7V-42011 or Nodule_GN7V-49448 or Nodule_GN7V-52088 or Nodule_GN7V-56598 or Nodule_GN7V-61153.
- Nodule_ATP + Nodule_CPD-497 → Nodule_ADP + Nodule_MNXM1 + Nodule_PSEUDOURIDINE-5-P in the cytosol. Nodule_R_PSEUDOURIDINE-KINASE-RXN_c, encoded by Nodule_GN7V-65561.
- Nodule_ATP + Nodule_CPD-10330 → Nodule_ADP + Nodule_CPD-15318 + Nodule_MNXM1 in the cytosol. Nodule_R_RIBOKIN-RXN_c, encoded by Nodule_GN7V-45777 or Nodule_GN7V-57610 or Nodule_GN7V-59726 or Nodule_GN7V-65430 or Nodule_GN7V-65686 or Nodule_GN7V-67239.
- Nodule_CPD-15318 ⇌ Nodule_CPD-15895 in the cytosol. Nodule_R_RXN-14997_c, no gene assigned.
- Nodule_CPD-16551 ⇌ Nodule_CPD-15895 in the cytosol. Nodule_R_RXN-15346_c, no gene assigned.
- Nodule_CPD-15318 ⇌ Nodule_CPD-16551 in the cytosol. Nodule_R_RXN-15345_c, no gene assigned.
- Nodule_ATP + Nodule_CPD-10818 → Nodule_ADP + Nodule_DELTA3-ISOPENTENYL-PP in the cytosol. Nodule_R_RXN-10068_c, encoded by Nodule_GN7V-52484 or Nodule_GN7V-64618.
- Nodule_S-3-HYDROXYBUTANOYL-COA → Nodule_CROTONYL-COA + Nodule_MNXM2 in the cytosol. Nodule_R_RXN-11667_c, encoded by Nodule_GN7V-50298 or Nodule_GN7V-63183 or Nodule_GN7V-66931.
- Nodule_ATP + Nodule_CPD-219 + Nodule_UDP-AA-GLUTAMATE → Nodule_ADP + Nodule_CPD-13018 + Nodule_MNXM1 + Nodule_MNXM9 in the cytosol. Nodule_R_RXN-12042_c, encoded by Nodule_GN7V-64142 or Nodule_GN7V-45900.
- Nodule_ATP + Nodule_CPD-9087 → Nodule_ADP + Nodule_CPD-12594 + Nodule_MNXM1 in the cytosol. Nodule_R_RXN-12325_c, encoded by Nodule_GN7V-58059.
- 2 Nodule_ATP + Nodule_INOSITOL-1-4-5-TRISPHOSPHATE → 2 Nodule_ADP + Nodule_CPD-1107 + 2 Nodule_MNXM1 in the cytosol. Nodule_R_RXN-13197_c, encoded by Nodule_GN7V-62118.
- Nodule_ATP + Nodule_DEOXYCYTIDINE → Nodule_ADP + Nodule_DCMP + Nodule_MNXM1 in the cytosol. Nodule_R_RXN-14093_c, no gene assigned.
- Nodule_ATP + Nodule_CPD0-2231 → Nodule_ADP + Nodule_DITP in the cytosol. Nodule_R_RXN-14228_c, no gene assigned.
- Nodule_CPD-12575 + Nodule_CPD-1861 → Nodule_CPD-1862 + Nodule_UDP in the cytosol. Nodule_R_RXN-1442_c, encoded by Nodule_GN7V-43759 or Nodule_GN7V-53440.
- Nodule_CPD-12575 + Nodule_CPD-16439 → Nodule_7-DEOXYLOGANIN + Nodule_MNXM1 + Nodule_UDP in the cytosol. Nodule_R_RXN-15236_c, encoded by Nodule_GN7V-64355 or Nodule_GN7V-57879 or Nodule_GN7V-51382 or Nodule_GN7V-62426 or Nodule_GN7V-63347 or Nodule_GN7V-45243 or Nodule_GN7V-64296 or Nodule_GN7V-62246 or Nodule_GN7V-56974 or Nodule_GN7V-63216 or Nodule_GN7V-62407 or Nodule_GN7V-58942 or Nodule_GN7V-64074 or Nodule_GN7V-43603 or Nodule_GN7V-49643 or Nodule_GN7V-55624 or Nodule_GN7V-49526 or Nodule_GN7V-55307 or Nodule_GN7V-60063 or Nodule_GN7V-49046 or Nodule_GN7V-60774 or Nodule_GN7V-48686 or Nodule_GN7V-48560 or Nodule_GN7V-40778 or Nodule_GN7V-50762 or Nodule_GN7V-48137 or Nodule_GN7V-59932 or Nodule_GN7V-47778 or Nodule_GN7V-41727 or Nodule_GN7V-41473 or Nodule_GN7V-41336 or Nodule_GN7V-52884 or Nodule_GN7V-58673 or Nodule_GN7V-40926 or Nodule_GN7V-40890 or Nodule_GN7V-58789 or Nodule_GN7V-64662 or Nodule_GN7V-66862.
- Nodule_ATP + Nodule_CPD-16501 → Nodule_ADP + Nodule_CPD-16502 + Nodule_MNXM1 in the cytosol. Nodule_R_RXN-15297_c, encoded by Nodule_GN7V-64612 or Nodule_GN7V-66472 or Nodule_GN7V-66968.
- Nodule_CPD-7117 + Nodule_UDP-L-RHAMNOSE → Nodule_CPD-7145 + Nodule_MNXM1 + Nodule_UDP in the cytosol. Nodule_R_RXN-15350_c, no gene assigned.
- Nodule_CPD-15283 + Nodule_CPD-7145 → Nodule_4-hydroxybenzoate + Nodule_CPD-16558 + Nodule_MNXM1 in the cytosol. Nodule_R_RXN-15351_c, no gene assigned.
- Nodule_CPD-15283 + Nodule_CPD-16558 → Nodule_CPD-16559 + Nodule_GLC in the cytosol. Nodule_R_RXN-15352_c, encoded by Nodule_GN7V-48685 or Nodule_GN7V-59737.
- Nodule_CPD-15283 + Nodule_CPD-16559 → Nodule_4-hydroxybenzoate + Nodule_CPD-16560 + Nodule_MNXM1 in the cytosol. Nodule_R_RXN-15353_c, no gene assigned.
- Nodule_CPD-15283 + Nodule_CPD-16560 → Nodule_CPD-16561 + Nodule_GLC in the cytosol. Nodule_R_RXN-15354_c, encoded by Nodule_GN7V-48685 or Nodule_GN7V-59737.
- Nodule_3-METHYLTHIOPROPYLHYDROXAMIC-ACID + Nodule_CPD-12575 → Nodule_3-METHYLTHIOPROPYL-DESULFO-GLUCOSINOLATE + Nodule_MNXM1 + Nodule_UDP in the cytosol. Nodule_R_RXN-2208_c, encoded by Nodule_GN7V-43759 or Nodule_GN7V-53440.
- Nodule_CPD-12575 + Nodule_CPD-332 → Nodule_CPD-4615 + Nodule_MNXM1 + Nodule_UDP in the cytosol. Nodule_R_RXN-4724_c, no gene assigned.
- Nodule_CPD-12575 + Nodule_CPD-332 → Nodule_CPD-4616 + Nodule_MNXM1 + Nodule_UDP in the cytosol. Nodule_R_RXN-4725_c, encoded by Nodule_GN7V-50859 or Nodule_GN7V-53847.
- Nodule_CPD-12575 + Nodule_CPD-4616 → Nodule_CPD-4621 + Nodule_MNXM1 + Nodule_UDP in the cytosol. Nodule_R_RXN-4737_c, encoded by Nodule_GN7V-66525 or Nodule_GN7V-44039 or Nodule_GN7V-47620 or Nodule_GN7V-48496 or Nodule_GN7V-52065 or Nodule_GN7V-52212 or Nodule_GN7V-52391 or Nodule_GN7V-53275 or Nodule_GN7V-54050 or Nodule_GN7V-54931 or Nodule_GN7V-55345 or Nodule_GN7V-56762 or Nodule_GN7V-58261 or Nodule_GN7V-59689 or Nodule_GN7V-59913 or Nodule_GN7V-61190 or Nodule_GN7V-62455.
- Nodule_CPD-12575 + Nodule_CPD-332 → Nodule_CPD-4617 + Nodule_MNXM1 + Nodule_UDP in the cytosol. Nodule_R_RXN-4726_c, encoded by Nodule_GN7V-66525 or Nodule_GN7V-44039 or Nodule_GN7V-47620 or Nodule_GN7V-48496 or Nodule_GN7V-52065 or Nodule_GN7V-52212 or Nodule_GN7V-52391 or Nodule_GN7V-53275 or Nodule_GN7V-54050 or Nodule_GN7V-54931 or Nodule_GN7V-55345 or Nodule_GN7V-56762 or Nodule_GN7V-58261 or Nodule_GN7V-59689 or Nodule_GN7V-59913 or Nodule_GN7V-61190 or Nodule_GN7V-62455.
- Nodule_CPD-12575 + Nodule_CPD-4604 → Nodule_CPD-4607 + Nodule_MNXM1 + Nodule_UDP in the cytosol. Nodule_R_RXN-4729_c, encoded by Nodule_GN7V-50859 or Nodule_GN7V-53847.
- Nodule_CPD-12575 + Nodule_CPD-4604 → Nodule_CPD-4608 + Nodule_MNXM1 + Nodule_UDP in the cytosol. Nodule_R_RXN-4730_c, encoded by Nodule_GN7V-50859 or Nodule_GN7V-53847.
- Nodule_CPD-12575 + Nodule_CPD-4609 → Nodule_CPD-4610 + Nodule_MNXM1 + Nodule_UDP in the cytosol. Nodule_R_RXN-4731_c, encoded by Nodule_GN7V-50859 or Nodule_GN7V-53847.
- Nodule_CPD-12575 + Nodule_CPD-4609 → Nodule_CPD-4611 + Nodule_MNXM1 + Nodule_UDP in the cytosol. Nodule_R_RXN-4732_c, encoded by Nodule_GN7V-50859 or Nodule_GN7V-53847.
- Nodule_CPD-12575 + Nodule_CPD-6602 → Nodule_CPD-6622 + Nodule_MNXM1 + Nodule_UDP in the cytosol. Nodule_R_RXN-7062_c, encoded by Nodule_GN7V-49660.
- Nodule_CPD-12575 + Nodule_CPD-6622 → Nodule_CPD-6623 + Nodule_MNXM1 + Nodule_UDP in the cytosol. Nodule_R_RXN-7063_c, encoded by Nodule_GN7V-49660.
- Nodule_CPD-12575 + Nodule_CPD-6623 → Nodule_CPD-6625 + Nodule_MNXM1 + Nodule_UDP in the cytosol. Nodule_R_RXN-7065_c, no gene assigned.
- Nodule_CPD-12575 + Nodule_CPD-6625 → Nodule_CPD-6626 + Nodule_MNXM1 + Nodule_UDP in the cytosol. Nodule_R_RXN-7067_c, no gene assigned.
- Nodule_CPD-12575 + Nodule_CPD-6622 → Nodule_CPD-6624 + Nodule_MNXM1 + Nodule_UDP in the cytosol. Nodule_R_RXN-7064_c, no gene assigned.
- Nodule_CPD-12575 + Nodule_CPD-6624 → Nodule_CPD-6625 + Nodule_MNXM1 + Nodule_UDP in the cytosol. Nodule_R_RXN-7066_c, no gene assigned.
- Nodule_CPD-12575 + Nodule_CPD-7090 → Nodule_CPD-7117 + Nodule_UDP in the cytosol. Nodule_R_RXN-7815_c, no gene assigned.
- Nodule_CPD-12575 + Nodule_CPD-7117 → Nodule_CPD-7844 + Nodule_MNXM1 + Nodule_UDP in the cytosol. Nodule_R_RXN-8178_c, encoded by Nodule_GN7V-65525 or Nodule_GN7V-45268 or Nodule_GN7V-46358 or Nodule_GN7V-48186 or Nodule_GN7V-48805 or Nodule_GN7V-52393 or Nodule_GN7V-53099 or Nodule_GN7V-53282 or Nodule_GN7V-53675 or Nodule_GN7V-56304 or Nodule_GN7V-60120 or Nodule_GN7V-62697.
- Nodule_CPD-12575 + Nodule_CPD-7117 → Nodule_CPD-7139 + Nodule_MNXM1 + Nodule_UDP in the cytosol. Nodule_R_RXN-8228_c, no gene assigned.
- Nodule_CPD-12575 + Nodule_CPD-7139 → Nodule_CPD-7966 + Nodule_MNXM1 + Nodule_UDP in the cytosol. Nodule_R_RXN-8231_c, no gene assigned.
- Nodule_CPD-7206 + Nodule_MNXM4 → Nodule_CPD-7204 + Nodule_CPD-7207 in the cytosol. Nodule_R_RXN-7897_c, encoded by Nodule_GN7V-62107 or Nodule_GN7V-54048.
- Nodule_CPD-7196 + Nodule_MNXM4 → Nodule_CPD-7279 + Nodule_CPD-7280 in the cytosol. Nodule_R_RXN-7974_c, encoded by Nodule_GN7V-61632 or Nodule_GN7V-56217 or Nodule_GN7V-45798 or Nodule_GN7V-48923 or Nodule_GN7V-56035 or Nodule_GN7V-50070 or Nodule_GN7V-41090 or Nodule_GN7V-47068 or Nodule_GN7V-51056 or Nodule_GN7V-51383.
- Nodule_CPD-7971 + Nodule_S-ADENOSYLMETHIONINE → Nodule_ADENOSYL-HOMO-CYS + Nodule_CPD-7972 in the cytosol. Nodule_R_RXN-8238_c, encoded by Nodule_GN7V-66963.
- Nodule_CPD-7972 + Nodule_S-ADENOSYLMETHIONINE → Nodule_ADENOSYL-HOMO-CYS + Nodule_CPD-7973 in the cytosol. Nodule_R_RXN-8239_c, encoded by Nodule_GN7V-66963.
- Nodule_CPD-12575 + Nodule_CPD1F-461 → Nodule_CPD-8012 + Nodule_UDP in the cytosol. Nodule_R_RXN-8266_c, encoded by Nodule_GN7V-51035 or Nodule_GN7V-44275 or Nodule_GN7V-64573 or Nodule_GN7V-67110.
- Nodule_CPD-12575 + Nodule_CPD-8013 → Nodule_CPD-8011 + Nodule_UDP in the cytosol. Nodule_R_RXN-8268_c, encoded by Nodule_GN7V-51035 or Nodule_GN7V-44275 or Nodule_GN7V-64573 or Nodule_GN7V-67110.
- Nodule_CPD-12575 + Nodule_CPD-8138 → Nodule_CPD-8143 + Nodule_MNXM1 + Nodule_UDP in the cytosol. Nodule_R_RXN-8354_c, encoded by Nodule_GN7V-51035 or Nodule_GN7V-44275 or Nodule_GN7V-64573 or Nodule_GN7V-67110.
- Nodule_CPD-12575 + Nodule_CPD-8141 → Nodule_CPD-8144 + Nodule_MNXM1 + Nodule_UDP in the cytosol. Nodule_R_RXN-8355_c, encoded by Nodule_GN7V-51035 or Nodule_GN7V-44275 or Nodule_GN7V-64573 or Nodule_GN7V-67110.
- Nodule_MYRICETIN + Nodule_S-ADENOSYLMETHIONINE → Nodule_ADENOSYL-HOMO-CYS + Nodule_CPD-8605 + Nodule_MNXM1 in the cytosol. Nodule_R_RXN-8451_c, encoded by Nodule_GN7V-62489.
- Nodule_CPD-8605 + Nodule_S-ADENOSYLMETHIONINE → Nodule_ADENOSYL-HOMO-CYS + Nodule_MNXM1 + Nodule_SYRINGETIN in the cytosol. Nodule_R_RXN-8452_c, encoded by Nodule_GN7V-62489.
- Nodule_CPD-12575 + Nodule_CPD-8662 → Nodule_CPD-8663 + Nodule_UDP in the cytosol. Nodule_R_RXN-8471_c, encoded by Nodule_GN7V-45640 or Nodule_GN7V-42827 or Nodule_GN7V-56781 or Nodule_GN7V-55459 or Nodule_GN7V-48924.
- Nodule_CPD-12575 + Nodule_CPD-8663 → Nodule_CPD-8667 + Nodule_UDP in the cytosol. Nodule_R_RXN-8473_c, encoded by Nodule_GN7V-45640 or Nodule_GN7V-42827 or Nodule_GN7V-56781 or Nodule_GN7V-55459 or Nodule_GN7V-48924.
- Nodule_CPD-12575 + Nodule_CPD-8664 → Nodule_CPD-8665 + Nodule_UDP in the cytosol. Nodule_R_RXN-8475_c, encoded by Nodule_GN7V-45640 or Nodule_GN7V-42827 or Nodule_GN7V-56781 or Nodule_GN7V-55459 or Nodule_GN7V-48924.
- Nodule_LINOLENIC_ACID + Nodule_MNXM4 → Nodule_CPD-8678 in the cytosol. Nodule_R_RXN-8497_c, encoded by Nodule_GN7V-54426 or Nodule_GN7V-60434.
- Nodule_CPD-8678 → Nodule_CPD-8680 + Nodule_MNXM2 in the cytosol. Nodule_R_RXN-8498_c, encoded by Nodule_GN7V-66159.
- Nodule_CPD-8678 → Nodule_CPD-8682 + Nodule_MNXM2 in the cytosol. Nodule_R_RXN-8500_c, encoded by Nodule_GN7V-50135 or Nodule_GN7V-54278.
- Nodule_CPD-9038 + Nodule_S-ADENOSYLMETHIONINE → Nodule_ADENOSYL-HOMO-CYS + Nodule_DIHYDROSIROHYDROCHLORIN in the cytosol. Nodule_R_RXN-8675_c, encoded by Nodule_GN7V-60067 or Nodule_GN7V-61636.
- Nodule_S-ADENOSYLMETHIONINE + Nodule_S-RETICULINE → Nodule_ADENOSYL-HOMO-CYS + Nodule_CPD-8924 + Nodule_MNXM1 in the cytosol. Nodule_R_RXN-8700_c, no gene assigned.
- Nodule_ORCINOL-CPD + Nodule_S-ADENOSYLMETHIONINE → Nodule_ADENOSYL-HOMO-CYS + Nodule_CPD-9501 + Nodule_MNXM1 in the cytosol. Nodule_R_RXN-9017_c, encoded by Nodule_GN7V-43749 or Nodule_GN7V-52513 or Nodule_GN7V-58433 or Nodule_GN7V-59254 or Nodule_GN7V-62320 or Nodule_GN7V-43208 or Nodule_GN7V-59251 or Nodule_GN7V-59755 or Nodule_GN7V-59672 or Nodule_GN7V-46771.
- Nodule_CPD-9501 + Nodule_S-ADENOSYLMETHIONINE → Nodule_ADENOSYL-HOMO-CYS + Nodule_CPD-9502 + Nodule_MNXM1 in the cytosol. Nodule_R_RXN-9018_c, encoded by Nodule_GN7V-58433 or Nodule_GN7V-59254 or Nodule_GN7V-62320 or Nodule_GN7V-43208 or Nodule_GN7V-59251 or Nodule_GN7V-59755 or Nodule_GN7V-59672 or Nodule_GN7V-46771.
- Nodule_CPD-9494 + Nodule_S-ADENOSYLMETHIONINE → Nodule_ADENOSYL-HOMO-CYS + Nodule_CPD-9499 + Nodule_MNXM1 in the cytosol. Nodule_R_RXN-9021_c, encoded by Nodule_GN7V-43749 or Nodule_GN7V-52513 or Nodule_GN7V-64563 or Nodule_GN7V-64570 or Nodule_GN7V-64883 or Nodule_GN7V-65553 or Nodule_GN7V-65654 or Nodule_GN7V-65909 or Nodule_GN7V-42332 or Nodule_GN7V-43208 or Nodule_GN7V-46771 or Nodule_GN7V-47403 or Nodule_GN7V-57660 or Nodule_GN7V-58433 or Nodule_GN7V-59251 or Nodule_GN7V-59254 or Nodule_GN7V-59672 or Nodule_GN7V-59755 or Nodule_GN7V-62320.
- Nodule_CPD-9499 + Nodule_S-ADENOSYLMETHIONINE → Nodule_ADENOSYL-HOMO-CYS + Nodule_CPD-9500 + Nodule_MNXM1 in the cytosol. Nodule_R_RXN-9022_c, encoded by Nodule_GN7V-64563 or Nodule_GN7V-64570 or Nodule_GN7V-64883 or Nodule_GN7V-65553 or Nodule_GN7V-65654 or Nodule_GN7V-65909 or Nodule_GN7V-42332 or Nodule_GN7V-43208 or Nodule_GN7V-46771 or Nodule_GN7V-47403 or Nodule_GN7V-57660 or Nodule_GN7V-58433 or Nodule_GN7V-59251 or Nodule_GN7V-59254 or Nodule_GN7V-59672 or Nodule_GN7V-59755 or Nodule_GN7V-62320.
- Nodule_CPD-12575 + Nodule_SINAPYL-ALCOHOL → Nodule_CPD-63 + Nodule_MNXM1 + Nodule_UDP in the cytosol. Nodule_R_RXN-90_c, no gene assigned.
- Nodule_CPD-9854 + Nodule_S-ADENOSYLMETHIONINE → Nodule_ADENOSYL-HOMO-CYS + Nodule_CPD-9857 + Nodule_MNXM1 in the cytosol. Nodule_R_RXN-9225_c, no gene assigned.
- Nodule_CPD-9861 + Nodule_S-ADENOSYLMETHIONINE → Nodule_ADENOSYL-HOMO-CYS + Nodule_CPD-9955 + Nodule_MNXM1 in the cytosol. Nodule_R_RXN-9229_c, no gene assigned.
- Nodule_CPD-9867 + Nodule_S-ADENOSYLMETHIONINE → Nodule_ADENOSYL-HOMO-CYS + Nodule_CPD-9865 + Nodule_MNXM1 in the cytosol. Nodule_R_RXN-9233_c, no gene assigned.
- Nodule_CPD-9873 + Nodule_S-ADENOSYLMETHIONINE → Nodule_ADENOSYL-HOMO-CYS + Nodule_CPD-9958 + Nodule_MNXM1 in the cytosol. Nodule_R_RXN-9237_c, no gene assigned.
- Nodule_CPD-9868 + Nodule_S-ADENOSYLMETHIONINE → Nodule_ADENOSYL-HOMO-CYS + Nodule_CPD-9866 + Nodule_MNXM1 in the cytosol. Nodule_R_RXN-9240_c, no gene assigned.
- Nodule_CPD-9894 + Nodule_S-ADENOSYLMETHIONINE → Nodule_ADENOSYL-HOMO-CYS + Nodule_CPD-9899 + Nodule_MNXM1 in the cytosol. Nodule_R_RXN-9280_c, no gene assigned.
- Nodule_CPD-9896 + Nodule_S-ADENOSYLMETHIONINE → Nodule_ADENOSYL-HOMO-CYS + Nodule_CPD-9898 + Nodule_MNXM1 in the cytosol. Nodule_R_RXN-9281_c, no gene assigned.
- Nodule_CPD-9895 + Nodule_S-ADENOSYLMETHIONINE → Nodule_ADENOSYL-HOMO-CYS + Nodule_CPD-9897 + Nodule_MNXM1 in the cytosol. Nodule_R_RXN-9282_c, no gene assigned.
- Nodule_CPD-9903 + Nodule_S-ADENOSYLMETHIONINE → Nodule_ADENOSYL-HOMO-CYS + Nodule_CPD-9904 + Nodule_MNXM1 in the cytosol. Nodule_R_RXN-9287_c, no gene assigned.
- Nodule_CPD-12575 + Nodule_SINAPALDEHYDE → Nodule_CPD-79 + Nodule_MNXM1 + Nodule_UDP in the cytosol. Nodule_R_RXN-92_c, encoded by Nodule_GN7V-56015 or Nodule_GN7V-55806.
- Nodule_CPD-12575 + Nodule_CPD-9980 → Nodule_CPD-9981 + Nodule_MNXM1 + Nodule_UDP in the cytosol. Nodule_R_RXN-9372_c, encoded by Nodule_GN7V-57467 or Nodule_GN7V-61591 or Nodule_GN7V-45402 or Nodule_GN7V-61293 or Nodule_GN7V-45292 or Nodule_GN7V-62634 or Nodule_GN7V-47973 or Nodule_GN7V-53211 or Nodule_GN7V-41013.
- Nodule_R-3-hydroxy-cis-vaccenoyl-ACPs → Nodule_MNXM2 + Nodule_cis-vaccen-2-enoyl-ACPs in the cytosol. Nodule_R_RXN-9557_c, no gene assigned.
- Nodule_CPD-12575 + Nodule_CPD-94 → Nodule_CPD-82 + Nodule_MNXM1 + Nodule_UDP in the cytosol. Nodule_R_RXN-95_c, no gene assigned.
- Nodule_ATP + Nodule_L-RIBULOSE → Nodule_ADP + Nodule_L-RIBULOSE-5-P + Nodule_MNXM1 in the cytosol. Nodule_R_RXN0-5116_c, no gene assigned.
- Nodule_ATP + Nodule_FRUCTOSELYSINE → Nodule_ADP + Nodule_FRUCTOSELYSINE-6-PHOSPHATE + Nodule_MNXM1 in the cytosol. Nodule_R_RXN0-962_c, encoded by Nodule_GN7V-66245.
- Nodule_ATP + Nodule_SPHINGOSINE → Nodule_ADP + Nodule_CPD3DJ-11366 + Nodule_MNXM1 in the cytosol. Nodule_R_RXN3DJ-11417_c, no gene assigned.
- Nodule_S-ADENOSYLMETHIONINE + Nodule_ZYMOSTEROL → Nodule_ADENOSYL-HOMO-CYS + Nodule_FECOSTEROL + Nodule_MNXM1 in the cytosol. Nodule_R_RXN3O-178_c, encoded by Nodule_GN7V-44228 or Nodule_GN7V-56085 or Nodule_GN7V-61352 or Nodule_GN7V-64017 or Nodule_GN7V-64802 or Nodule_GN7V-64941 or Nodule_GN7V-65142 or Nodule_GN7V-65697 or Nodule_GN7V-65733 or Nodule_GN7V-65750 or Nodule_GN7V-66202 or Nodule_GN7V-66979 or Nodule_GN7V-67007 or Nodule_GN7V-67213 or Nodule_GN7V-67256.
- Nodule_MNXM722779 → Nodule_HOMO-CIS-ACONITATE + Nodule_MNXM2 in the cytosol. Nodule_R_RXN3O-1983_c, no gene assigned.
- Nodule_ATP + Nodule_PHYTOSPINGOSINE → Nodule_ADP + Nodule_MNXM1 + Nodule_PHTYOSPHINGOSINE-1-P in the cytosol. Nodule_R_RXN3O-458_c, no gene assigned.
- Nodule_CPD-12575 + Nodule_CPDQT-411 → Nodule_CPDQT-416 + Nodule_MNXM1 + Nodule_UDP in the cytosol. Nodule_R_RXNQT-4324_c, encoded by Nodule_GN7V-43759 or Nodule_GN7V-53440.
- Nodule_CPD-12575 + Nodule_CPDQT-412 → Nodule_CPDQT-285 + Nodule_MNXM1 + Nodule_UDP in the cytosol. Nodule_R_RXNQT-4325_c, encoded by Nodule_GN7V-43759 or Nodule_GN7V-53440.
- Nodule_CPD-12575 + Nodule_CPDQT-413 → Nodule_CPDQT-417 + Nodule_MNXM1 + Nodule_UDP in the cytosol. Nodule_R_RXNQT-4326_c, encoded by Nodule_GN7V-43759 or Nodule_GN7V-53440.
- Nodule_CPD-12575 + Nodule_CPDQT-414 → Nodule_CPDQT-418 + Nodule_MNXM1 + Nodule_UDP in the cytosol. Nodule_R_RXNQT-4327_c, encoded by Nodule_GN7V-43759 or Nodule_GN7V-53440.
- Nodule_CPD-12575 + Nodule_CPDQT-415 → Nodule_CPDQT-419 + Nodule_MNXM1 + Nodule_UDP in the cytosol. Nodule_R_RXNQT-4328_c, encoded by Nodule_GN7V-43759 or Nodule_GN7V-53440.
- Nodule_CPDQT-280 + Nodule_MNXM4 → Nodule_CPD-3746 + Nodule_CPDQT-273 + Nodule_MNXM1 in the cytosol. Nodule_R_RXNQT-4341_c, no gene assigned.
- Nodule_CPD-12575 + Nodule_CPD-634 → Nodule_CPDQT-522 + Nodule_MNXM1 + Nodule_UDP in the cytosol. Nodule_R_RXNQT-4398_c, encoded by Nodule_GN7V-54479 or Nodule_GN7V-51856 or Nodule_GN7V-42470 or Nodule_GN7V-60327 or Nodule_GN7V-54332 or Nodule_GN7V-41994 or Nodule_GN7V-41988 or Nodule_GN7V-53648 or Nodule_GN7V-41172 or Nodule_GN7V-59590 or Nodule_GN7V-66767.
- Nodule_ATP + Nodule_THYMIDINE → Nodule_ADP + Nodule_MNXM1 + Nodule_TMP in the cytosol. Nodule_R_THYKI-RXN_c, encoded by Nodule_GN7V-42700 or Nodule_GN7V-51938 or Nodule_GN7V-55735 or Nodule_GN7V-59600.
- Nodule_GAMA-TOCOPHEROL + Nodule_S-ADENOSYLMETHIONINE → Nodule_ADENOSYL-HOMO-CYS + Nodule_ALPHA-TOCOPHEROL + Nodule_MNXM1 in the cytosol. Nodule_R_TOCOPHEROL-O-METHYLTRANSFERASE-RXN_c, encoded by Nodule_GN7V-65256 or Nodule_GN7V-66744 or Nodule_GN7V-45958 or Nodule_GN7V-50623 or Nodule_GN7V-60019.
- Nodule_CPD-12575 → Nodule_CPD-663 + Nodule_MNXM2 in the cytosol. Nodule_R_UDP-GLUCOSE-46-DEHYDRATASE-RXN_c, encoded by Nodule_GN7V-58243 or Nodule_GN7V-51777 or Nodule_GN7V-51058 or Nodule_GN7V-44821 or Nodule_GN7V-62664 or Nodule_GN7V-61287 or Nodule_GN7V-43432 or Nodule_GN7V-52732 or Nodule_GN7V-57008.
- Nodule_S-ADENOSYLMETHIONINE + Nodule_UROPORPHYRINOGEN-III → Nodule_ADENOSYL-HOMO-CYS + Nodule_CPD-9038 + Nodule_MNXM1 in the cytosol. Nodule_R_UROPORIIIMETHYLTRANSA-RXN_c, encoded by Nodule_GN7V-60067 or Nodule_GN7V-61636.